Arginine and proline metabolism in Pseudomonas putida KT2440
Subsystem of Pseudomonas_SEED_model (SystemsBioinformatics/pub-data), a genome-scale metabolic model of Pseudomonas putida KT2440. It holds 36 reactions and 57 genes.
The model file names no subsystems; reactions are grouped by the subsystem or pathway that their identifiers have in BiGG, VMH, KEGG or MetaCyc, so a group may be only a fragment of its pathway.

1. trans 4 Hydroxy L proline 2 epimerase, EC 5.1.1.8
   trans-4-Hydroxy-L-proline <=> cis-4-Hydroxy-D-proline  (cytosol_0)
   Genes: PP_1258
   Note: PROTEIN_ASSOCIATION:PP_1258

2. Creatinine iminohydrolase, EC 3.5.4.1, 3.5.4.21
   H+ + H2O + Creatinine <=> NH3 + N-Methylhydantoin  (cytosol_0)
   Genes: PP_0516 or PP_0522 or PP_3813
   Note: PROTEIN_ASSOCIATION:(PP_0516 or PP_0522 or PP_3813)

3. 1 Pyrroline 4 hydroxy 2 carboxylate aminohydrolase decyclizing, EC 3.5.4.22
   NH3 + 2,5-Dioxopentanoate => H+ + H2O + 1-Pyrroline-4-hydroxy-2-carboxylate  (cytosol_0)
   Genes: PP_1257 or PP_0514
   Note: PROTEIN_ASSOCIATION:(PP_1257 or PP_0514)

4. R07418, EC 1.2.1.-
   H2O + NADP + gamma-glutamyl-gamma-butyraldehyde => 2 H+ + NADPH + gamma-Glutamyl-GABA  (cytosol_0)
   Genes: PP_1147 or PP_1989
   Note: PROTEIN_ASSOCIATION:(PP_1147 or PP_1989)

5. L Arginine iminohydrolase, EC 3.5.3.6
   H2O + L-Arginine => NH3 + Citrulline  (cytosol_0)
   Genes: PP_1001 or PP_1001
   Note: PROTEIN_ASSOCIATION:(PP_1001 or PP_1001)

6. N2 Acetyl L ornithine 2 oxoglutarate aminotransferase, EC 2.6.1.11
   2-Oxoglutarate + N-Acetylornithine <=> L-Glutamate + 2-Acetamido-5-oxopentanoate  (cytosol_0)
   Genes: PP_0372
   Note: PROTEIN_ASSOCIATION:PP_0372

7. N2 succinyl L ornithine 2 oxoglutarate 5 aminotransferase, EC 2.6.1.13, 2.6.1.81
   2-Oxoglutarate + N2-Succinyl-L-ornithine <=> L-Glutamate + N-Succinyl-L-glutamate 5-semialdehyde  (cytosol_0)
   Genes: PP_4481
   Note: PROTEIN_ASSOCIATION:PP_4481

8. ATP L glutamate 5 phosphotransferase, EC 2.7.2.11
   ATP + L-Glutamate <=> ADP + L-Glutamyl 5-phosphate  (cytosol_0)
   Genes: PP_0691
   Note: PROTEIN_ASSOCIATION:PP_0691

9. L glutamate 5 semialdehyde NADP plus 5 oxidoreductase phosphorylating, EC 1.2.1.41
   H+ + NADPH + L-Glutamyl 5-phosphate => Phosphate + NADP + L-Glutamate5-semialdehyde  (cytosol_0)
   Genes: PP_4811
   Note: PROTEIN_ASSOCIATION:PP_4811

10. R03314
   L-Glutamate5-semialdehyde => H+ + H2O + 1-Pyrroline-5-carboxylate  (cytosol_0)
   Genes: unknown gene
   Note: PROTEIN_ASSOCIATION:Unknown

11. L Proline NADP plus 5 oxidoreductase, EC 1.5.1.2
   NADP + L-Proline <=> 2 H+ + NADPH + 1-Pyrroline-5-carboxylate  (cytosol_0)
   Genes: PP_3778 or PP_5095
   Note: PROTEIN_ASSOCIATION:(PP_3778 or PP_5095)

12. L Proline NAD plus 5 oxidoreductase, EC 1.5.1.2
   NAD + L-Proline <=> 2 H+ + NADH + 1-Pyrroline-5-carboxylate  (cytosol_0)
   Genes: PP_3778 or PP_5095
   Note: PROTEIN_ASSOCIATION:(PP_3778 or PP_5095)

13. L Glutamate 5 semialdehyde NAD plus oxidoreductase, EC 1.2.1.88, 1.5.1.12
   H2O + NAD + L-Glutamate5-semialdehyde => 2 H+ + L-Glutamate + NADH  (cytosol_0)
   Genes: PP_4947
   Note: PROTEIN_ASSOCIATION:PP_4947

14. acetyl CoA L glutamate N acetyltransferase, EC 2.3.1.1
   Acetyl-CoA + L-Glutamate => H+ + CoA + N-Acetyl-L-glutamate  (cytosol_0)
   Genes: PP_5185 or PP_1346
   Note: PROTEIN_ASSOCIATION:(PP_5185 or PP_1346)

15. N2 Acetyl L ornithine L glutamate N acetyltransferase, EC 2.3.1.35
   L-Glutamate + N-Acetylornithine <=> N-Acetyl-L-glutamate + Ornithine  (cytosol_0)
   Genes: PP_1346
   Note: PROTEIN_ASSOCIATION:PP_1346

16. L ornithine carboxy lyase putrescine forming, EC 4.1.1.17
   H+ + Ornithine => CO2 + Putrescine  (cytosol_0)
   Genes: PP_5227 or PP_2077
   Note: PROTEIN_ASSOCIATION:(PP_5227 or PP_2077)

17. L ornithine ammonia lyase cyclizing L proline forming, EC 4.3.1.12
   Ornithine => NH3 + L-Proline  (cytosol_0)
   Genes: PP_3533 or PP_3190
   Note: PROTEIN_ASSOCIATION:(PP_3533 or PP_3190)

18. proline racemase, EC 5.1.1.4
   L-Proline <=> D-Proline  (cytosol_0)
   Genes: PP_1258
   Note: PROTEIN_ASSOCIATION:PP_1258

19. N2 Acetyl L ornithine amidohydrolase, EC 3.5.1.14, 3.5.1.16
   H2O + N-Acetylornithine <=> Ornithine + Acetate  (cytosol_0)
   Genes: PP_5186 or PP_3571
   Note: PROTEIN_ASSOCIATION:(PP_5186 or PP_3571)

20. L Arginine 4 aminobutanoate amidinotransferase, EC 2.1.4.1
   L-Arginine + GABA <=> Ornithine + 4-Guanidinobutanoate  (cytosol_0)
   Genes: PP_2168
   Note: PROTEIN_ASSOCIATION:PP_2168

21. Carbamoyl phosphate L ornithine carbamoyltransferase, EC 2.1.3.3
   Ornithine + Carbamoylphosphate => H+ + Phosphate + Citrulline  (cytosol_0)
   Genes: PP_1000 or PP_1079
   Note: PROTEIN_ASSOCIATION:(PP_1000 or PP_1079)

22. 4 Guanidinobutanoate amidinohydrolase, EC 3.5.3.7
   H2O + 4-Guanidinobutanoate <=> Urea + GABA  (cytosol_0)
   Genes: PP_3189
   Note: PROTEIN_ASSOCIATION:PP_3189

23. ATP N acetyl L glutamate 5 phosphotransferase, EC 2.7.2.8
   ATP + N-Acetyl-L-glutamate <=> ADP + n-acetylglutamyl-phosphate  (cytosol_0)
   Genes: PP_5289 or PP_5289
   Note: PROTEIN_ASSOCIATION:(PP_5289 or PP_5289)

24. N acetyl L glutamate 5 semialdehyde NADP plus 5 oxidoreductase phosphrylating, EC 1.2.1.38
   H+ + NADPH + n-acetylglutamyl-phosphate => Phosphate + NADP + 2-Acetamido-5-oxopentanoate  (cytosol_0)
   Genes: PP_3633 or PP_0432
   Note: PROTEIN_ASSOCIATION:(PP_3633 or PP_0432)

25. N succinyl L glutamate amidohydrolase, EC 3.5.1.96
   H2O + N-Succinyl-L-glutamate <=> L-Glutamate + Succinate  (cytosol_0)
   Genes: PP_4475 or PP_4475
   Note: PROTEIN_ASSOCIATION:(PP_4475 or PP_4475)

26. N succinyl L glutamate 5 semialdehyde NAD plus oxidoreductase, EC 1.2.1.-, 1.2.1.71
   H2O + NAD + N-Succinyl-L-glutamate 5-semialdehyde => 2 H+ + NADH + N-Succinyl-L-glutamate  (cytosol_0)
   Genes: PP_4478
   Note: PROTEIN_ASSOCIATION:PP_4478

27. 4 Guanidinobutanamide amidohydrolase, EC 3.5.1.4
   H2O + 4-Guanidinobutanamide => NH3 + 4-Guanidinobutanoate  (cytosol_0)
   Genes: PP_0859 or PP_0382 or PP_3846 or PP_4463
   Note: PROTEIN_ASSOCIATION:(PP_0859 or PP_0382 or PP_3846 or PP_4463)

28. L arginine carboxy lyase agmatine forming, EC 4.1.1.19
   H+ + L-Arginine => CO2 + Agmatine  (cytosol_0)
   Genes: PP_0567
   Note: PROTEIN_ASSOCIATION:PP_0567

29. Agmatine amidinohydrolase, EC 3.5.3.11
   H2O + Agmatine => Urea + Putrescine  (cytosol_0)
   Genes: PP_2196
   Note: PROTEIN_ASSOCIATION:PP_2196

30. Agmatine iminohydrolase, EC 3.5.3.12
   H2O + Agmatine => NH3 + N-Carbamoylputrescine  (cytosol_0)
   Genes: PP_0266
   Note: PROTEIN_ASSOCIATION:PP_0266

31. carbamoyl phosphate N2 acetyl L ornithine carbamoyltransferase, EC 2.1.3.9
   N-Acetylornithine + Carbamoylphosphate => H+ + Phosphate + N-Acetyl-L-citrulline  (cytosol_0)
   Genes: PP_4965
   Note: PROTEIN_ASSOCIATION:PP_4965

32. 4 Aminobutyraldehyde NAD plus oxidoreductase, EC 1.2.1.3
   H2O + NADP + 4-Aminobutanal => 2 H+ + NADPH + GABA  (cytosol_0)
   Genes: PP_5120 or PP_5278 or PP_3463 or PP_3646 or PP_2680 or PP_2487 or PP_2589 or PP_1948 or PP_0545
   Note: PROTEIN_ASSOCIATION:(PP_5120 or PP_5278 or PP_3463 or PP_3646 or PP_2680 or PP_2487 or PP_2589 or PP_1948 or PP_0545)

33. 4 aminobutanal NAD plus 1 oxidoreductase, EC 1.2.1.-, 1.2.1.19, 1.2.1.3
   H2O + NAD + 4-Aminobutanal => 2 H+ + NADH + GABA  (cytosol_0)
   Genes: (PP_3646 or PP_2680 or PP_5278 or PP_3463 or PP_5120 or PP_2589 or PP_1948 or PP_0545 or PP_2487) or (PP_2801 or PP_1481) or (PP_1147 or PP_1989)
   Note: PROTEIN_ASSOCIATION:((PP_3646 or PP_2680 or PP_5278 or PP_3463 or PP_5120 or PP_2589 or PP_1948 or PP_0545 or PP_2487) or (PP_2801 or PP_1481) or (PP_1147 or PP_1989))

34. R07417, EC 1.2.1.-
   H2O + NAD + gamma-glutamyl-gamma-butyraldehyde => 2 H+ + NADH + gamma-Glutamyl-GABA  (cytosol_0)
   Genes: PP_1147 or PP_1989
   Note: PROTEIN_ASSOCIATION:(PP_1147 or PP_1989)

35. N2 succinyl L arginine iminohydrolase decarboxylating, EC 2.6.1.69, 3.5.3.23
   2 H+ + 2 H2O + N2-Succinyl-L-arginine => 2 NH3 + CO2 + N2-Succinyl-L-ornithine  (cytosol_0)
   Genes: PP_4477 or PP_1001
   Note: PROTEIN_ASSOCIATION:(PP_4477 or PP_1001)

36. urea 1 carboxylate amidohydrolase, EC 3.5.1.54
   3 H+ + H2O + Allophanate => 2 NH3 + 2 CO2  (cytosol_0)
   Genes: (PP_4575 or PP_2922) and (PP_4576 or PP_2921)
   Note: PROTEIN_ASSOCIATION:((PP_4575 or PP_2922) and (PP_4576 or PP_2921))

Genes: PP_1258, PP_4481, PP_0691, PP_5185, PP_1346, PP_0516, PP_0522, PP_3813, PP_5227, PP_2077, PP_1257, PP_0514, PP_1147, PP_1989, PP_1001, PP_3533, PP_3190, PP_0372, PP_0859, PP_0382, PP_3846, PP_4463, PP_0567, PP_3189, PP_5289, PP_3778, PP_5095, PP_4965, PP_4478, PP_5186, PP_3571, PP_2196, PP_2168, PP_4475, PP_5120, PP_5278, PP_3463, PP_3646, PP_2680, PP_2487, PP_2589, PP_1948, PP_0545, PP_2801, PP_1481, PP_4477, PP_4811, PP_3633, PP_0432, PP_4947, PP_4575, PP_2922, PP_4576, PP_2921, PP_0266, PP_1000, PP_1079